A KEGG organism pathway
Organism: Microplitis demolitor (Eukaryotes > Animals > Insects > Hymenoptera) (part 7 of 9)
The steps and any description are KEGG's general ones. This genome's genes are matched to them by orthology.

Further reactions
1-Phosphatidyl-1D-myo-inositol 4-phosphate <=> 1-Phosphatidyl-D-myo-inositol 4,5-bisphosphate. 1-Phosphatidyl-D-myo-inositol 4,5-bisphosphate + H2O <=> 1-Phosphatidyl-1D-myo-inositol 4-phosphate + Orthophosphate (R04404, EC 3.1.3.36). Catalysed by inositol polyphosphate 5-phosphatase INPP5B/F: Ocrl (103576662); inositol polyphosphate 5-phosphatase INPP5E: INPP5E (103576177); synaptojanin: Synj (103568822).
1-Phosphatidyl-1D-myo-inositol 4-phosphate <=> 1-Phosphatidyl-1D-myo-inositol 3,4-bisphosphate. ATP + 1-Phosphatidyl-1D-myo-inositol 4-phosphate <=> ADP + 1-Phosphatidyl-1D-myo-inositol 3,4-bisphosphate (R05795, EC 2.7.1.154). Catalysed by phosphatidylinositol-4-phosphate 3-kinase: Pi3K68D.
(GlcN)1 (Ino(acyl)-P)1 (Man)3 (EtN)1 (P)1 <=> (GlcN)1 (Ino(acyl)-P)1 (Man)4 (EtN)1 (P)1. Dolichyl phosphate D-mannose + G00149 <=> Dolichyl phosphate + G00140 (R07129, EC 2.4.1.-). Catalysed by GPI mannosyltransferase 4: PIG-Z (103577214).
(GlcN)1 (Ino(acyl)-P)1 (Man)4 (EtN)1 (P)1 <=> (GlcN)1 (Ino(acyl)-P)1 (Man)4 (EtN)2 (P)2. Phosphatidylethanolamine + G00140 <=> 1,2-Diacyl-sn-glycerol + G00141 (R05923, EC 2.7.-.-). Catalysed by GPI ethanolamine phosphate transferase 2/3 subunit F: PIG-F, 106694047; GPI ethanolamine phosphate transferase 3 subunit O: PIG-O.
(GlcN)1 (Ino(acyl)-P)1 (Man)4 (EtN)2 (P)2 <=> (GlcN)1 (Ino(acyl)-P)1 (Man)4 (EtN)3 (P)3. Phosphatidylethanolamine + G00141 <=> 1,2-Diacyl-sn-glycerol + G00151 (R05924, EC 2.7.-.-). Catalysed by GPI ethanolamine phosphate transferase 2/3 subunit F: PIG-F, 106694047; ethanolamine phosphate transferase 2 subunit G: PIG-G.
2-Polyprenyl-6-methoxyphenol <=> 2-Polyprenyl-6-methoxy-1,4-benzoquinone. 2-Polyprenyl-6-methoxyphenol + Oxygen <=> 2-Polyprenyl-6-methoxy-1,4-benzoquinone + H2O (R08773, EC 1.14.13.-). Catalysed by 4-hydroxy-3-polyprenylbenzoate 5-hydroxylase / 2-methoxy-6-polyprenylphenol 4-hydroxylase: Coq6.
2-Polyprenyl-6-methoxy-1,4-benzoquinone <=> 2-Polyprenyl-3-methyl-6-methoxy-1,4-benzoquinone. 2-Polyprenyl-6-methoxy-1,4-benzoquinone + S-Adenosyl-L-methionine <=> 2-Polyprenyl-3-methyl-6-methoxy-1,4-benzoquinone + S-Adenosyl-L-homocysteine (R08774). Catalysed by 2-methoxy-6-polyprenyl-1,4-benzoquinol methylase: Coq5.
2-Polyprenyl-3-methyl-6-methoxy-1,4-benzoquinone <=> 2-Polyprenyl-3-methyl-5-hydroxy-6-methoxy-1,4-benzoquinone. 2-Polyprenyl-3-methyl-6-methoxy-1,4-benzoquinone + Reduced acceptor + Oxygen <=> 2-Polyprenyl-3-methyl-5-hydroxy-6-methoxy-1,4-benzoquinone + Acceptor + H2O (R08775, EC 1.14.13.-). Catalysed by 3-demethoxyubiquinol 3-hydroxylase: Coq7.
L-Homocysteine <=> L-Methionine. S-Methyl-L-methionine + L-Homocysteine <=> 2 L-Methionine (R11063, EC 2.1.1.10). Catalysed by homocysteine S-methyltransferase: 103569921, 103569922.
Sucrose <=> D-Glucose + D-Fructose. Sucrose + H2O <=> D-Fructose + D-Glucose (R00801, EC 3.2.1.20). Catalysed by alpha-glucosidase: 103580613, 103580621, 103580622; lysosomal alpha-glucosidase: 103577431.
alpha,alpha-Trehalose <=> D-Glucose. alpha,alpha-Trehalose + H2O <=> 2 D-Glucose (R00010, EC 3.2.1.28). Catalysed by alpha,alpha-trehalase: 103576548, 103577247.
UDP-glucose <=> alpha,alpha'-Trehalose 6-phosphate. UDP-glucose + alpha-D-Glucose 6-phosphate <=> UDP + alpha,alpha'-Trehalose 6-phosphate (R02737, EC 2.4.1.15). Catalysed by trehalose 6-phosphate synthase/phosphatase: Tps1 (103569135).
alpha,alpha'-Trehalose 6-phosphate <=> alpha,alpha-Trehalose. alpha,alpha'-Trehalose 6-phosphate + H2O <=> alpha,alpha-Trehalose + Orthophosphate (R02778, EC 3.1.3.12). Catalysed by trehalose 6-phosphate synthase/phosphatase: Tps1.
UDP-glucuronate <=> D-Glucuronate. UDP-glucuronate + H2O <=> UDP + D-Glucuronate (R08615, EC 2.4.1.17). Catalysed by glucuronosyltransferase: 103569853, 103570435, 103572035, 103574187, 103575605, 103579667.
D-Glucuronolactone <=> D-Glucarate. D-Glucuronolactone + NAD+ + 2 H2O <=> D-Glucarate + NADH + H+ (R02957, EC 1.2.1.3). Catalysed by aldehyde dehydrogenase (NAD+): 103569352, 103577129, 103577131, 103577132, Aldh; aldehyde dehydrogenase family 7 member A1: Aldh7A1.
L-Arabitol <=> L-Arabinose. L-Arabitol + NAD+ <=> L-Arabinose + NADH + H+ (R01758, EC 1.1.1.21). Catalysed by aldehyde reductase: 103572775, 103572779.
L-Arabitol <=> L-Arabinose. L-Arabitol + NADP+ <=> L-Arabinose + NADPH + H+ (R01759, EC 1.1.1.21). Catalysed by aldehyde reductase: 103572775, 103572779.
(GlcNAc)3 (Man)3 (Asn)1 <=> (GlcNAc)3 (LFuc)1 (Man)3 (Asn)1. GDP-L-fucose + G00014 <=> GDP + G10770 (R09319, EC 2.4.1.68). Catalysed by glycoprotein 6-alpha-L-fucosyltransferase: FucT6.
(Gal)1 (GlcNAc)3 (LFuc)1 (Man)3 (Asn)1 <=> (Gal)1 (GlcNAc)2 (LFuc)1 (Man)3 (Asn)1. G13057 + H2O <=> N-Acetyl-D-glucosamine + G13058 (R09323, EC 3.2.1.52). Catalysed by hexosaminidase: 103576597.
(Gal)1 (GlcNAc)2 (LFuc)1 (Man)3 (Asn)1 <=> (Gal)1 (GlcNAc)2 (LFuc)2 (Man)3 (Asn)1. GDP-L-fucose + G13058 <=> GDP + G13059 (R09324, EC 2.4.1.-). Catalysed by alpha-1,3-fucosyltransferase: 103576313.
(GlcNAc)3 (LFuc)1 (Man)3 (Asn)1 <=> (GlcNAc)3 (LFuc)2 (Man)3. GDP-L-fucose + G10770 <=> GDP + G05477 (R11318, EC 2.4.1.214). Catalysed by glycoprotein 3-alpha-L-fucosyltransferase: FucTA (103572507).
(GlcNAc)3 (LFuc)2 (Man)3 <=> (GlcNAc)2 (LFuc)2 (Man)3 (Asn)1. G05477 + H2O <=> G10920 + N-Acetyl-D-glucosamine (R11317, EC 3.2.1.52). Catalysed by beta-hexosaminidase Fdl: fdl (103568276).
(GlcNAc)4 (Man)3 (Xyl)1 (Asn)1 <=> (GlcNAc)4 (LFuc)1 (Man)3 (Xyl)1 (Asn)1. GDP-L-fucose + G00179 <=> GDP + G13056 (R09318, EC 2.4.1.214). Catalysed by glycoprotein 3-alpha-L-fucosyltransferase: FucTA.
Indole-3-acetaldehyde <=> Indole-3-acetate. Indole-3-acetaldehyde + NAD+ + H2O <=> Indole-3-acetate + NADH + H+ (R02678, EC 1.2.1.3). Catalysed by aldehyde dehydrogenase (NAD+): 103569352, 103577129, 103577131, 103577132, Aldh; aldehyde dehydrogenase family 7 member A1: Aldh7A1.
3,4-Dihydroxyphenylacetaldehyde <=> 3,4-Dihydroxyphenylacetate. 3,4-Dihydroxyphenylacetaldehyde + NAD+ + H2O <=> 3,4-Dihydroxyphenylacetate + NADH + H+ (R03300, EC 1.2.1.5). Catalysed by aldehyde dehydrogenase (NAD(P)+): Aldh-III.
3,4-Dihydroxyphenylacetaldehyde <=> 3,4-Dihydroxyphenylacetate. 3,4-Dihydroxyphenylacetaldehyde + NADP+ + H2O <=> 3,4-Dihydroxyphenylacetate + NADPH + H+ (R03302, EC 1.2.1.5). Catalysed by aldehyde dehydrogenase (NAD(P)+): Aldh-III.
Formylanthranilate <=> Anthranilate. Formylanthranilate + H2O <=> Formate + Anthranilate (R00988, EC 3.5.1.9). Catalysed by arylformamidase: KFase.
L-Kynurenine <=> 4-(2-Aminophenyl)-2,4-dioxobutanoate. L-Kynurenine + 2-Oxoglutarate <=> 4-(2-Aminophenyl)-2,4-dioxobutanoate + L-Glutamate (R01956, EC 2.6.1.7). Catalysed by kynurenine---oxoglutarate transaminase / cysteine-S-conjugate beta-lyase / glutamine---phenylpyruvate transaminase: Kyat, 103571150.
3-Hydroxyanthranilate <=> Cinnavalininate. 2 3-Hydroxyanthranilate + 4 Oxygen <=> Cinnavalininate + 2 Superoxide + 2 Hydrogen peroxide + 2 H+ (R02670, EC 1.11.1.6). Catalysed by catalase: 103574273, 103576291, 103578479.
Nicotinate D-ribonucleotide <=> Nicotinate. Nicotinate D-ribonucleotide + Diphosphate + ADP + Orthophosphate <=> Nicotinate + 5-Phospho-alpha-D-ribose 1-diphosphate + ATP + H2O + H+ (R01724, EC 6.3.4.21). Catalysed by nicotinate phosphoribosyltransferase: Naprt (103569232).
Nicotinate D-ribonucleotide <=> Nicotinate D-ribonucleoside. Nicotinate D-ribonucleotide + H2O <=> Nicotinate D-ribonucleoside + Orthophosphate (R03346, EC 3.1.3.5). Catalysed by 5'-nucleotidase: Nt5b; 5'-nucleotidase: 103576945, 103576946, 103576974, 103579883, 103579884, 103580208.
Nicotinate D-ribonucleoside <=> Nicotinate. Nicotinate D-ribonucleoside + Orthophosphate <=> Nicotinate + alpha-D-Ribose 1-phosphate + H+ (R02295, EC 2.4.2.1). Catalysed by purine-nucleoside phosphorylase: 103569257.
Nicotinate D-ribonucleotide <=> Nicotinate D-ribonucleoside. Nicotinate D-ribonucleotide + ADP <=> Nicotinate D-ribonucleoside + ATP (R03347, EC 2.7.1.173). Catalysed by nicotinamide/nicotinate riboside kinase: Nrk1 (103577147).
NAD+ <=> Nicotinamide. NAD+ + H2O <=> Nicotinamide + ADP-ribose (R00102, EC 3.2.2.6). Catalysed by NAD(+) hydrolase SARM1: Sarm (103579779).
NAD+ <=> NADP+. ATP + NAD+ <=> ADP + NADP+ (R00104, EC 2.7.1.23). Catalysed by NAD+ kinase: Nadk2 (103569866), 103573463.
NAD+ <=> Nicotinamide. NAD+ + Histone N6-acetyl-L-lysine + H2O <=> Nicotinamide + Histone-L-lysine + O-Acetyl-ADP-ribose + H+ (R10633, EC 2.3.1.286). Catalysed by NAD-dependent protein deacetylase sirtuin 1: Sirt1 (103575980); NAD-dependent protein deacetylase sirtuin 2: Sirt2 (103571823); NAD-dependent protein deacetylase/lipoamidase sirtuin 4: Sirt4 (103568744); NAD-dependent protein deacetylase sirtuin 5: 103568755; NAD-dependent protein deacetylase sirtuin 6: 103570912; NAD-dependent protein deacetylase sirtuin 7: 103580731.
NAD+ <=> Nicotinamide. NAD+ + Protein N6-acetyl-L-lysine + H2O <=> Nicotinamide + Protein lysine + O-Acetyl-ADP-ribose + H+ (R10634, EC 2.3.1.286). Catalysed by NAD-dependent protein deacetylase sirtuin 1: Sirt1; NAD-dependent protein deacetylase sirtuin 2: Sirt2; NAD-dependent protein deacetylase/lipoamidase sirtuin 4: Sirt4; NAD-dependent protein deacetylase sirtuin 5: 103568755; NAD-dependent protein deacetylase sirtuin 6: 103570912; NAD-dependent protein deacetylase sirtuin 7: 103580731.
dGDP <=> dGTP. dGTP + Pyruvate <=> dGDP + Phosphoenolpyruvate (R01858, EC 2.7.1.40). Catalysed by pyruvate kinase: 103576643, 103576644.
dGDP <=> dGMP. ATP + dGMP <=> ADP + dGDP (R02090, EC 2.7.4.8). Catalysed by guanylate kinase: 103569630.
dCDP <=> dCMP. ATP + dCMP <=> ADP + dCDP (R01665, EC 2.7.4.14). Catalysed by UMP-CMP kinase: Dak1.
Links Enzyme N6-(lipoyl)lysine + 4-Methyl-2-oxopentanoate and [Dihydrolipoyllysine-residue (2-methylpropanoyl)transferase] S-(3-methylbutanoyl)dihydrolipoyllysine. 4-Methyl-2-oxopentanoate + Enzyme N6-(lipoyl)lysine <=> [Dihydrolipoyllysine-residue (2-methylpropanoyl)transferase] S-(3-methylbutanoyl)dihydrolipoyllysine + CO2 (R01702, EC 1.2.4.4). Catalysed by 2-oxoisovalerate dehydrogenase E1 component subunit alpha: BckdhA; 2-oxoisovalerate dehydrogenase E1 component subunit beta: BckdhB.
L-Arginine <=> N(omega)-Hydroxyarginine. L-Arginine + Oxygen + NADPH + H+ <=> N(omega)-Hydroxyarginine + NADP+ + H2O (R00558, EC 1.14.13.39). Catalysed by nitric-oxide synthase, brain: Nos (103570884).
N(omega)-Hydroxyarginine <=> Nitric oxide. NADPH + 2 N(omega)-Hydroxyarginine + 2 Oxygen + H+ <=> NADP+ + 2 Nitric oxide + 2 L-Citrulline + 2 H2O (R00111, EC 1.14.13.39). Catalysed by nitric-oxide synthase, brain: Nos.
4-Aminobutanoate <=> Homocarnosine. Homocarnosine + H2O <=> 4-Aminobutanoate + L-Histidine (R01992, EC 3.4.13.18). Catalysed by cytosolic nonspecific dipeptidase: Cndp2.
L-Citrulline <=> L-Arginine. 2 L-Arginine + 4 Oxygen + 3 NADPH + 3 H+ <=> 2 Nitric oxide + 2 L-Citrulline + 3 NADP+ + 4 H2O (R00557, EC 1.14.13.39). Catalysed by nitric-oxide synthase, brain: Nos.
Pyridoxal phosphate <=> Pyridoxamine phosphate. Pyridoxamine phosphate + H2O + Oxygen <=> Pyridoxal phosphate + Ammonia + Hydrogen peroxide (R00277, EC 1.4.3.5). Catalysed by pyridoxamine 5'-phosphate oxidase: 103569768, 103579068.
Pyridoxamine phosphate <=> Pyridoxamine. ATP + Pyridoxamine <=> ADP + Pyridoxamine phosphate (R02493, EC 2.7.1.35). Catalysed by pyridoxine kinase: Pdxk.
Pyridoxamine phosphate <=> Pyridoxamine. Pyridoxamine + Orthophosphate <=> Pyridoxamine phosphate + H2O (R02494, EC 3.1.3.74). Catalysed by pyridoxal phosphate phosphatase PHOSPHO2: 103569628.
D-Gluconic acid <=> D-Glucono-1,5-lactone. D-Glucono-1,5-lactone + H2O <=> D-Gluconic acid (R01519, EC 3.1.1.17). Catalysed by gluconolactonase: 103571184, 103571188, 103571189, 103571299.
D-Glucono-1,5-lactone <=> D-Glucose. D-Glucose + Quinone <=> D-Glucono-1,5-lactone + Hydroquinone (R00305, EC 1.1.5.9). Catalysed by glucose 1-dehydrogenase (FAD, quinone): 103571767, 103574243, 106694216.
Tryptamine <=> Indole-3-acetaldehyde. Tryptamine + H2O + Oxygen <=> Indole-3-acetaldehyde + Ammonia + Hydrogen peroxide (R02173, EC 1.4.3.4). Catalysed by monoamine oxidase: 103577639.
Androstenedione <=> 5alpha-Androstane-3,17-dione. 5alpha-Androstane-3,17-dione + NADP+ <=> Androstenedione + NADPH + H+ (R10242, EC 1.3.1.22). Catalysed by 3-oxo-5-alpha-steroid 4-dehydrogenase 3 / polyprenol reductase: 103569697.
Androsterone <=> Androsterone glucuronide. Androsterone + UDP-glucuronate <=> Androsterone glucuronide + UDP (R02478, EC 2.4.1.17). Catalysed by glucuronosyltransferase: 103569853, 103570435, 103572035, 103574187, 103575605, 103579667.
Estrone <=> Estradiol-17beta. Estradiol-17beta + NAD+ <=> Estrone + NADH + H+ (R02352, EC 1.1.1.62). Catalysed by 17beta-estradiol 17-dehydrogenase / very-long-chain 3-oxoacyl-CoA reductase: spidey (103569315).
Estriol <=> 16alpha-Hydroxyestrone. Estriol + NAD+ <=> 16alpha-Hydroxyestrone + NADH + H+ (R04681, EC 1.1.1.62). Catalysed by 17beta-estradiol 17-dehydrogenase / very-long-chain 3-oxoacyl-CoA reductase: spidey.
Estriol <=> 16alpha-Hydroxyestrone. Estriol + NADP+ <=> 16alpha-Hydroxyestrone + NADPH + H+ (R04682, EC 1.1.1.62). Catalysed by 17beta-estradiol 17-dehydrogenase / very-long-chain 3-oxoacyl-CoA reductase: spidey.
Estrone <=> Estradiol-17beta. Estradiol-17beta + NADP+ <=> Estrone + NADPH + H+ (R02353, EC 1.1.1.62). Catalysed by 17beta-estradiol 17-dehydrogenase / very-long-chain 3-oxoacyl-CoA reductase: spidey.
Thymidine <=> dTMP. dTMP + H2O <=> Thymidine + Orthophosphate (R01569, EC 3.1.3.5, 3.1.3.89). Catalysed by 5'-nucleotidase: Nt5b; 5'-deoxynucleotidase: 103580626; 5'-nucleotidase: 103576945, 103576946, 103576974, 103579883, 103579884, 103580208.
Biotin <=> Biotinyl-5'-AMP. ATP + Biotin <=> Diphosphate + Biotinyl-5'-AMP (R01074, EC 6.3.4.10, 6.3.4.11, 6.3.4.15, 6.3.4.9). Catalysed by biotin---protein ligase: Hcs (103574421).
Biotinyl-5'-AMP <=> Holo-[carboxylase]. Biotinyl-5'-AMP + Apo-[carboxylase] <=> AMP + Holo-[carboxylase] (R05145, EC 6.3.4.10, 6.3.4.11, 6.3.4.15, 6.3.4.9). Catalysed by biotin---protein ligase: Hcs.
HCO3- <=> CO2. HCO3- + H+ <=> CO2 + H2O (R10092, EC 4.2.1.1). Catalysed by carbonic anhydrase: CAH1 (103570632), 103579039, 103579551, 103580605, 103580966; carbonic anhydrase: CAHbeta (103579237); carbonic anhydrase 2: 103572862, 106694129.
Starch <=> Dextrin. Starch <=> Dextrin + Maltose (R02112, EC 3.2.1.1). Catalysed by alpha-amylase: 103574370.
Maltodextrin <=> Maltose. Maltodextrin + H2O <=> Maltose (R11262, EC 3.2.1.1). Catalysed by alpha-amylase: 103574370.
Maltose <=> D-Glucose. Maltose + H2O <=> 2 D-Glucose (R00028, EC 3.2.1.20). Catalysed by alpha-glucosidase: 103580613, 103580621, 103580622; lysosomal alpha-glucosidase: 103577431.
S-Adenosyl-L-homocysteine <=> S-Adenosyl-L-methionine. S-Adenosyl-L-methionine + Glycine <=> S-Adenosyl-L-homocysteine + Sarcosine (R00367, EC 2.1.1.20). Catalysed by glycine N-methyltransferase: 103577735, 103578163, 103578164, 103578165, 103578166, 103578167.
6-Pyruvoyltetrahydropterin <=> 6-Lactoyl-5,6,7,8-tetrahydropterin. 6-Lactoyl-5,6,7,8-tetrahydropterin + NADP+ <=> 6-Pyruvoyltetrahydropterin + NADPH + H+ (R04285, EC 1.1.1.21). Catalysed by aldehyde reductase: 103572775, 103572779.
6-Lactoyl-5,6,7,8-tetrahydropterin <=> Tetrahydrobiopterin. Tetrahydrobiopterin + NADP+ <=> 6-Lactoyl-5,6,7,8-tetrahydropterin + NADPH + H+ (R01813, EC 1.1.1.153). Catalysed by sepiapterin reductase: Sptr.
Tetrahydrobiopterin <=> Dihydrobiopterin. Dihydrobiopterin + NADH + H+ <=> Tetrahydrobiopterin + NAD+ (R01793, EC 1.5.1.34). Catalysed by dihydropteridine reductase: Dhpr (103580863).
7,8-Dihydrobiopterin <=> Sepiapterin. 7,8-Dihydrobiopterin + NADP+ <=> Sepiapterin + NADPH + H+ (R02975, EC 1.1.1.153). Catalysed by sepiapterin reductase: Sptr.
Tetrahydrobiopterin <=> Dihydrobiopterin. Dihydrobiopterin + NADPH + H+ <=> Tetrahydrobiopterin + NADP+ (R01794, EC 1.5.1.34). Catalysed by dihydropteridine reductase: Dhpr.
Tetrahydrobiopterin <=> 4a-Hydroxytetrahydrobiopterin. L-Phenylalanine + Tetrahydrobiopterin + Oxygen <=> L-Tyrosine + 4a-Hydroxytetrahydrobiopterin (R07211, EC 1.14.16.1). Catalysed by phenylalanine-4-hydroxylase: Hn.
4a-Hydroxytetrahydrobiopterin <=> Dihydrobiopterin. 4a-Hydroxytetrahydrobiopterin <=> Dihydrobiopterin + H2O (R04734, EC 4.2.1.96). Catalysed by 4a-hydroxytetrahydrobiopterin dehydratase: Pcd (103571652).
Tetrahydrobiopterin <=> 4a-Hydroxytetrahydrobiopterin. L-Tyrosine + Tetrahydrobiopterin + Oxygen <=> 3,4-Dihydroxy-L-phenylalanine + 4a-Hydroxytetrahydrobiopterin (R07212, EC 1.14.16.2). Catalysed by tyrosine 3-monooxygenase: ple.
Tetrahydrobiopterin <=> 4a-Hydroxytetrahydrobiopterin. L-Tryptophan + Tetrahydrobiopterin + Oxygen <=> 5-Hydroxy-L-tryptophan + 4a-Hydroxytetrahydrobiopterin (R07213, EC 1.14.16.4). Catalysed by tryptophan 5-monooxygenase: Trhn.
Tetrahydrobiopterin <=> 6-(1'-Hydroxy-2'-oxopropyl)-tetrahydropterin. Tetrahydrobiopterin + NADP+ <=> 6-(1'-Hydroxy-2'-oxopropyl)-tetrahydropterin + NADPH + H+ (R11764, EC 1.1.1.21). Catalysed by aldehyde reductase: 103572775, 103572779.
6-(1'-Hydroxy-2'-oxopropyl)-tetrahydropterin <=> 6-Pyruvoyltetrahydropterin. 6-(1'-Hydroxy-2'-oxopropyl)-tetrahydropterin + NADP+ <=> 6-Pyruvoyltetrahydropterin + NADPH + H+ (R11763, EC 1.1.1.153). Catalysed by sepiapterin reductase: Sptr.
Tetrahydrobiopterin <=> 7,8-Dihydrobiopterin. Tetrahydrobiopterin + NADP+ <=> 7,8-Dihydrobiopterin + NADPH + H+ (R11765, EC 1.5.1.3). Catalysed by dihydrofolate reductase: Dhfr.
N-Acetylneuraminate <=> N-Acetyl-D-mannosamine. N-Acetylneuraminate <=> N-Acetyl-D-mannosamine + Pyruvate (R01811, EC 4.1.3.3). Catalysed by N-acetylneuraminate lyase: 103575392.
Tyramine <=> 4-Hydroxyphenylacetaldehyde. Tyramine + H2O + Oxygen <=> 4-Hydroxyphenylacetaldehyde + Ammonia + Hydrogen peroxide (R02382, EC 1.4.3.4). Catalysed by monoamine oxidase: 103577639.
Very-long-chain acyl-CoA <=> Very-long-chain trans-2,3-dehydroacyl-CoA. Very-long-chain acyl-CoA + NADP+ <=> Very-long-chain trans-2,3-dehydroacyl-CoA + NADPH + H+ (R10828, EC 1.3.1.93). Catalysed by very-long-chain enoyl-CoA reductase: Sc2 (103579818).
Sphinganine <=> Sphinganine 1-phosphate. ATP + Sphinganine <=> ADP + Sphinganine 1-phosphate (R02976, EC 2.7.1.91). Catalysed by sphingosine kinase: Sk2.
Sphinganine 1-phosphate <=> Ethanolamine phosphate. Sphinganine 1-phosphate <=> Ethanolamine phosphate + Hexadecanal (R02464, EC 4.1.2.27). Catalysed by sphinganine-1-phosphate aldolase: Sply.
Ethanolamine phosphate <=> Acetaldehyde. Ethanolamine phosphate + H2O <=> Acetaldehyde + Ammonia + Orthophosphate (R00748, EC 4.2.3.2). Catalysed by ethanolamine-phosphate phospho-lyase: 103578841.
Sphinganine <=> Dihydroceramide. Dihydroceramide + H2O <=> Fatty acid + Sphinganine (R06518, EC 3.5.1.23). Catalysed by neutral ceramidase: CDase.
Sphinganine <=> Sphinganine 1-phosphate. Sphinganine 1-phosphate + H2O <=> Sphinganine + Orthophosphate (R06520, EC 3.1.3.4). Catalysed by phospholipid phosphatase: wun, 103574710; sphingosine-1-phosphate phosphatase 1: 103579319.
Phytosphingosine <=> Phytoceramide. Phytoceramide + H2O <=> Fatty acid + Phytosphingosine (R06528, EC 3.5.1.23). Catalysed by neutral ceramidase: CDase.
N-Acylsphingosine <=> Ceramide 1-phosphate. ATP + N-Acylsphingosine <=> ADP + Ceramide 1-phosphate (R01495, EC 2.7.1.138). Catalysed by ceramide kinase: Cerk (103577437).
N-Acylsphingosine <=> Sphingosine. Acyl-CoA + Sphingosine <=> CoA + N-Acylsphingosine (R01496, EC 2.3.1.291). Catalysed by sphingoid base N-palmitoyltransferase: schlank.
Sphingosine <=> Sphingosine 1-phosphate. Sphingosine 1-phosphate + H2O <=> Sphingosine + Orthophosphate (R06521, EC 3.1.3.4). Catalysed by phospholipid phosphatase: wun, 103574710; sphingosine-1-phosphate phosphatase 1: 103579319.
N-Acylsphingosine <=> Glucosylceramide. Glucosylceramide + H2O <=> D-Glucose + N-Acylsphingosine (R01498, EC 3.2.1.45). Catalysed by glucosylceramidase: 103577140; non-lysosomal glucosylceramidase: 103571928.
N-Acylsphingosine <=> Sphingomyelin. Sphingomyelin + H2O <=> N-Acylsphingosine + Choline phosphate (R02541, EC 3.1.4.12). Catalysed by sphingomyelin phosphodiesterase: 103569328; sphingomyelin phosphodiesterase 2: nSMase (103571819); sphingomyelin phosphodiesterase 4: 103573831.
N-Acylsphingosine <=> Ceramide 1-phosphate. Ceramide 1-phosphate + H2O <=> N-Acylsphingosine + Orthophosphate (R06522, EC 3.1.3.4). Catalysed by phospholipid phosphatase: wun, 103574710; sphingosine-1-phosphate phosphatase 1: 103579319.
N-Acylsphingosine <=> Sphingomyelin. N-Acylsphingosine + Phosphatidylcholine <=> Sphingomyelin + 1,2-Diacyl-sn-glycerol (R08969, EC 2.7.8.27). Catalysed by sphingomyelin synthase / ceramide phosphoethanolamine synthase / phosphatidylethanolamine phospholipase C: 103575346.
S-(Hydroxymethyl)glutathione <=> S-Formylglutathione. S-(Hydroxymethyl)glutathione + NAD+ <=> S-Formylglutathione + NADH + H+ (R06983, EC 1.1.1.284). Catalysed by S-(hydroxymethyl)glutathione dehydrogenase / alcohol dehydrogenase: Fdh.
S-Formylglutathione <=> Formate. S-Formylglutathione + H2O <=> Formate + Glutathione (R00527, EC 3.1.2.12). Catalysed by S-formylglutathione hydrolase: 103576898.
(GlcNAc)2 (Man)5 (Asn)1 <=> (GlcNAc)3 (Man)5 (Asn)1. UDP-N-acetyl-D-glucosamine + G00012 <=> UDP + G00013 (R05983, EC 2.4.1.101). Catalysed by alpha-1,3-mannosyl-glycoprotein beta-1,2-N-acetylglucosaminyltransferase: Mgat1 (103578580).
(GalNAc)2 (GlcA)1 (S)2 <=> DWA-2. G12336 + H2O <=> DWA-2 + N-Acetylgalactosamine 4-sulfate (R07825, EC 3.2.1.35). Catalysed by hyaluronoglucosaminidase: 106694078.
Molybdoenzyme molybdenum cofactor <=> Thio-molybdenum cofactor. Molybdoenzyme molybdenum cofactor + L-Cysteine + Reduced acceptor + H+ <=> Thio-molybdenum cofactor + L-Alanine + H2O + Acceptor (R11583, EC 2.8.1.9). Catalysed by molybdenum cofactor sulfurtransferase: mal (103570737).
Dopamine <=> 3,4-Dihydroxyphenylacetaldehyde. Dopamine + H2O + Oxygen <=> 3,4-Dihydroxyphenylacetaldehyde + Ammonia + Hydrogen peroxide (R04300, EC 1.4.3.4). Catalysed by monoamine oxidase: 103577639.
3-Methoxytyramine <=> 3-Methoxy-4-hydroxyphenylacetaldehyde. 3-Methoxytyramine + H2O + Oxygen <=> 3-Methoxy-4-hydroxyphenylacetaldehyde + Hydrogen peroxide + Ammonia (R04890, EC 1.4.3.4). Catalysed by monoamine oxidase: 103577639.
3-Methoxy-4-hydroxyphenylacetaldehyde <=> Homovanillate. 3-Methoxy-4-hydroxyphenylacetaldehyde + NAD+ + H2O <=> Homovanillate + NADH + H+ (R04888, EC 1.2.1.5). Catalysed by aldehyde dehydrogenase (NAD(P)+): Aldh-III.
3-Methoxy-4-hydroxyphenylacetaldehyde <=> Homovanillate. 3-Methoxy-4-hydroxyphenylacetaldehyde + NADP+ + H2O <=> Homovanillate + NADPH + H+ (R04889, EC 1.2.1.5). Catalysed by aldehyde dehydrogenase (NAD(P)+): Aldh-III.
gamma-L-Glutamyl-L-cysteine <=> 5-Oxoproline + L-Cysteine (R02743, EC 4.3.2.9). Catalysed by gamma-glutamylcyclotransferase: 103578586, 103578587, 103578589.
5-Oxoproline <=> L-Glutamate. ATP + 5-Oxoproline + 2 H2O <=> ADP + Orthophosphate + L-Glutamate (R00251, EC 3.5.2.9). Catalysed by 5-oxoprolinase (ATP-hydrolysing): 103568952.
Propanoate <=> Propanoyl-CoA. ATP + Propanoate + CoA <=> AMP + Diphosphate + Propanoyl-CoA (R00925, EC 6.2.1.1, 6.2.1.17). Catalysed by acetyl-CoA synthetase: AcCoAS; propionyl-CoA synthetase: 103574721.
D-Tagatose 6-phosphate <=> D-Tagatose 1,6-bisphosphate. D-Tagatose 6-phosphate + ATP <=> D-Tagatose 1,6-bisphosphate + ADP (R03236, EC 2.7.1.11). Catalysed by 6-phosphofructokinase 1: Pfk.
D-Tagatose 6-phosphate <=> D-Tagatose 1,6-bisphosphate. CTP + D-Tagatose 6-phosphate <=> CDP + D-Tagatose 1,6-bisphosphate (R03237, EC 2.7.1.11). Catalysed by 6-phosphofructokinase 1: Pfk.
D-Tagatose 6-phosphate <=> D-Tagatose 1,6-bisphosphate. UTP + D-Tagatose 6-phosphate <=> UDP + D-Tagatose 1,6-bisphosphate (R03238, EC 2.7.1.11). Catalysed by 6-phosphofructokinase 1: Pfk.
D-Tagatose 6-phosphate <=> D-Tagatose 1,6-bisphosphate. ITP + D-Tagatose 6-phosphate <=> IDP + D-Tagatose 1,6-bisphosphate (R03239, EC 2.7.1.11). Catalysed by 6-phosphofructokinase 1: Pfk.
D-myo-Inositol 1,4,5-trisphosphate <=> 1D-myo-Inositol 1,4-bisphosphate. D-myo-Inositol 1,4,5-trisphosphate + H2O <=> 1D-myo-Inositol 1,4-bisphosphate + Orthophosphate (R03394, EC 3.1.3.56). Catalysed by inositol polyphosphate 5-phosphatase INPP5A: 5PtaseI; inositol polyphosphate 5-phosphatase INPP5J/K: 103572151, 106694287.
1D-myo-Inositol 1,4-bisphosphate <=> myo-Inositol 4-phosphate. 1D-myo-Inositol 1,4-bisphosphate + H2O <=> myo-Inositol 4-phosphate + Orthophosphate (R03393, EC 3.1.3.57). Catalysed by inositol polyphosphate 1-phosphatase: 103579536.
myo-Inositol 4-phosphate <=> myo-Inositol. myo-Inositol 4-phosphate + H2O <=> myo-Inositol + Orthophosphate (R01186, EC 3.1.3.25). Catalysed by myo-inositol-1(or 4)-monophosphatase: 103569408, 103576837, 103576838, 103576839, 103580466.
D-myo-Inositol 1,4,5-trisphosphate <=> 1D-myo-Inositol 1,3,4,5-tetrakisphosphate. 1D-myo-Inositol 1,3,4,5-tetrakisphosphate + H2O <=> D-myo-Inositol 1,4,5-trisphosphate + Orthophosphate (R03434, EC 3.1.3.62). Catalysed by multiple inositol-polyphosphate phosphatase / 2,3-bisphosphoglycerate 3-phosphatase: 103569701, 103579775.
1D-myo-Inositol 1,3,4,5-tetrakisphosphate <=> 1D-myo-Inositol 1,3,4-trisphosphate. ATP + 1D-myo-Inositol 1,3,4-trisphosphate <=> ADP + 1D-myo-Inositol 1,3,4,5-tetrakisphosphate (R03428, EC 2.7.1.159). Catalysed by inositol-1,3,4-trisphosphate 5/6-kinase / inositol-tetrakisphosphate 1-kinase: 103578390.
D-myo-Inositol 1,4,5-trisphosphate <=> 1D-myo-Inositol 1,4,5,6-tetrakisphosphate. ATP + D-myo-Inositol 1,4,5-trisphosphate <=> ADP + 1D-myo-Inositol 1,4,5,6-tetrakisphosphate (R05800, EC 2.7.1.151). Catalysed by inositol-polyphosphate multikinase: Ipk2.
1D-myo-Inositol 1,4,5,6-tetrakisphosphate <=> 1D-myo-Inositol 1,3,4,5,6-pentakisphosphate. ATP + 1D-myo-Inositol 1,4,5,6-tetrakisphosphate <=> ADP + 1D-myo-Inositol 1,3,4,5,6-pentakisphosphate (R05801, EC 2.7.1.151). Catalysed by inositol-polyphosphate multikinase: Ipk2.
4-Aminobutyraldehyde <=> 4-Aminobutanoate. 4-Aminobutyraldehyde + NADP+ + H2O <=> 4-Aminobutanoate + NADPH + H+ (R01986, EC 1.2.1.3). Catalysed by aldehyde dehydrogenase (NAD+): 103569352, 103577129, 103577131, 103577132, Aldh; aldehyde dehydrogenase family 7 member A1: Aldh7A1.
4-Aminobutyraldehyde <=> 4-Aminobutanoate. 4-Aminobutyraldehyde + NAD+ + H2O <=> 4-Aminobutanoate + NADH + H+ (R02549, EC 1.2.1.3). Catalysed by aldehyde dehydrogenase (NAD+): 103569352, 103577129, 103577131, 103577132, Aldh; aldehyde dehydrogenase family 7 member A1: Aldh7A1.
Putrescine <=> N-Acetylputrescine. Acetyl-CoA + Putrescine <=> CoA + N-Acetylputrescine (R01154, EC 2.3.1.57). Catalysed by diamine N-acetyltransferase: 103568635.
Spermidine <=> Spermine. S-Adenosylmethioninamine + Spermidine <=> 5'-Methylthioadenosine + Spermine (R02869, EC 2.5.1.22). Catalysed by spermine synthase: Sms (103571989).
5-Hydroxy-N-formylkynurenine <=> 5-Hydroxykynurenine. 5-Hydroxy-N-formylkynurenine + H2O <=> 5-Hydroxykynurenine + Formate (R04911, EC 3.5.1.9). Catalysed by arylformamidase: KFase.
L-Noradrenaline <=> 3,4-Dihydroxymandelaldehyde. L-Noradrenaline + H2O + Oxygen <=> 3,4-Dihydroxymandelaldehyde + Ammonia + Hydrogen peroxide (R02532, EC 1.4.3.4). Catalysed by monoamine oxidase: 103577639.
3,4-Dihydroxymandelaldehyde <=> L-Adrenaline. L-Adrenaline + H2O + Oxygen <=> 3,4-Dihydroxymandelaldehyde + Methylamine + Hydrogen peroxide (R02919, EC 1.4.3.4). Catalysed by monoamine oxidase: 103577639.
L-Metanephrine <=> 3-Methoxy-4-hydroxyphenylglycolaldehyde. L-Metanephrine + H2O + Oxygen <=> 3-Methoxy-4-hydroxyphenylglycolaldehyde + Hydrogen peroxide + Methylamine (R04894, EC 1.4.3.4). Catalysed by monoamine oxidase: 103577639.
3-Methoxy-4-hydroxyphenylglycolaldehyde <=> 3-Methoxy-4-hydroxymandelate. 3-Methoxy-4-hydroxyphenylglycolaldehyde + NAD+ + H2O <=> 3-Methoxy-4-hydroxymandelate + NADH + H+ (R04891, EC 1.2.1.5). Catalysed by aldehyde dehydrogenase (NAD(P)+): Aldh-III.
3-Methoxy-4-hydroxyphenylglycolaldehyde <=> 3-Methoxy-4-hydroxymandelate. 3-Methoxy-4-hydroxyphenylglycolaldehyde + NADP+ + H2O <=> 3-Methoxy-4-hydroxymandelate + NADPH + H+ (R04892, EC 1.2.1.5). Catalysed by aldehyde dehydrogenase (NAD(P)+): Aldh-III.
3,4-Dihydroxymandelaldehyde <=> 3,4-Dihydroxyphenylethyleneglycol. 3,4-Dihydroxyphenylethyleneglycol + NAD+ <=> 3,4-Dihydroxymandelaldehyde + NADH + H+ (R04880, EC 1.1.1.1). Catalysed by S-(hydroxymethyl)glutathione dehydrogenase / alcohol dehydrogenase: Fdh.
3,4-Dihydroxymandelaldehyde <=> 3,4-Dihydroxymandelate. 3,4-Dihydroxymandelaldehyde + NAD+ + H2O <=> 3,4-Dihydroxymandelate + NADH + H+ (R04882, EC 1.2.1.5). Catalysed by aldehyde dehydrogenase (NAD(P)+): Aldh-III.
3,4-Dihydroxymandelaldehyde <=> 3,4-Dihydroxymandelate. 3,4-Dihydroxymandelaldehyde + NADP+ + H2O <=> 3,4-Dihydroxymandelate + NADPH + H+ (R04883, EC 1.2.1.5). Catalysed by aldehyde dehydrogenase (NAD(P)+): Aldh-III.
L-Normetanephrine <=> 3-Methoxy-4-hydroxyphenylglycolaldehyde. L-Normetanephrine + H2O + Oxygen <=> 3-Methoxy-4-hydroxyphenylglycolaldehyde + Ammonia + Hydrogen peroxide (R04893, EC 1.4.3.4). Catalysed by monoamine oxidase: 103577639.
L-Glutamate 5-semialdehyde <=> L-Glutamate. L-Glutamate 5-semialdehyde + NAD+ + H2O <=> L-Glutamate + NADH + H+ (R00245, EC 1.2.1.88). Catalysed by 1-pyrroline-5-carboxylate dehydrogenase: P5CDh1.
3'-Phosphoadenylyl sulfate <=> Adenylyl sulfate. 3'-Phosphoadenylyl sulfate + H2O <=> Adenylyl sulfate + Orthophosphate (R00508, EC 3.1.3.7). Catalysed by 3'(2'), 5'-bisphosphate nucleotidase: 103573216; Golgi-resident PAP phosphatase: 103572944.

Name of this pathway: Metabolic pathways - Microplitis demolitor
KEGG pathway mdl01100
